KBase model GCF_001263395.1: Vitamin B6 metabolism
Organism: Bifidobacterium actinocoloniiforme DSM 22766
5 reactions and 2 genes.
The model file names no subsystems; reactions are grouped by the subsystem or pathway that their identifiers have in BiGG, VMH, KEGG or MetaCyc, so a group may be only a fragment of its pathway.

reaction | equation | compartment | EC | gene rule | PMID
rxn01331_c0: D-erythrose 4-phosphate:NAD+ oxidoreductase | H2O + NAD + D-Erythrose4-phosphate → NADH + 2 H+ + 4-Phosphoerythronate | cytosol | 1.2.1.72 | AB656_RS03020 | -
rxn00124_c0: ATP:pyridoxal 5'-phosphotransferase | ATP + Pyridoxal ⇌ ADP + Pyridoxal phosphate + H+ | cytosol | 2.7.1.35 | AB656_RS01315 | -
rxn01396_c0: ATP:pyridoxine 5'-phosphotransferase | ATP + Pyridoxol ⇌ ADP + H+ + Pyridoxine phosphate | cytosol | 2.7.1.-, 2.7.1.35 | AB656_RS01315 | -
rxn01807_c0: ATP:pyridoxal 5'-phosphotransferase | ATP + PM ⇌ ADP + H+ + Pyridoxamine phosphate | cytosol | 2.7.1.35 | AB656_RS01315 | -
rxn05144_c0: Pyridoxal 5-phosphate synthase | L-Glutamine + Glyceraldehyde3-phosphate + D-Ribulose5-phosphate → 3 H2O + Phosphate + Pyridoxal phosphate + L-Glutamate + H+ | cytosol | - | - | -

Genes: AB656_RS03020, AB656_RS01315